Starch and sucrose metabolism in Olsenella uli (strain ATCC 49627 / DSM 7084 / CIP 109912 / JCM 12494 / VPI D76D-27C)
Subsystem of Path2Models BMID000000140596, a genome-scale metabolic model of Olsenella uli (strain ATCC 49627 / DSM 7084 / CIP 109912 / JCM 12494 / VPI D76D-27C). It holds 20 reactions and 30 genes.
The model assigns no subsystems; reactions are grouped by the KEGG pathway of their KEGG reaction, so a group may be only a fragment of its pathway. Arrows are two-way because the pipeline did not curate directions.

reaction | equation | compartment | EC | gene rule | PMID
alpha-D-Glucose 6-phosphate ketol-isomerase | beta-D-fructofuranose 6-phosphate(2-) ⇌ alpha-D-glucose 6-phosphate(2-) | intracellular | 5.3.1.9 | OLSU_RS07085 or pgi or MetaCyc_GHMD_1451_MONOMER or MetaCyc_GHMD_1781_MONOMER | -
alpha-D-Glucose 1-phosphate 1,6-phosphomutase | alpha-D-glucose 6-phosphate(2-) ⇌ alpha-D-glucose 1-phosphate(2-) | intracellular | 5.4.2.10, 5.4.2.2, 5.4.2.5, 5.4.2.6, 5.4.2.8 | OLSU_RS02860 or MetaCyc_GHMD_148_MONOMER or MetaCyc_GHMD_589_MONOMER | -
UTP:alpha-D-glucose-1-phosphate uridylyltransferase | H(+) + diphosphate(3-) + UDP-D-glucose(2-) ⇌ H(+) + UTP (3-) + alpha-D-glucose 1-phosphate(2-) | intracellular | 2.7.7.9 | OLSU_RS00730 | -
ATP:alpha-D-glucose-1-phosphate adenylyltransferase | H(+) + ATP + alpha-D-glucose 1-phosphate(2-) ⇌ diphosphate(3-) + ADP-D-glucose | intracellular | 2.7.7.27 | glgD or OLSU_RS08545 or MetaCyc_GHMD_1752_MONOMER or MetaCyc_GHMD_1753_MONOMER | -
ADP-glucose:1,4-alpha-D-glucan 4-alpha-D-glucosyltransferase | linear maltodextrin + ADP ⇌ ADP-D-glucose + linear maltodextrin | intracellular | 2.4.1.21 | glgA | -
1,4-alpha-D-Glucan:1,4-alpha-D-glucan 6-alpha-D-(1,4-alpha-D-glucano)-transferase | linear maltodextrin ⇌ starch | intracellular | 2.4.1.18 | glgB | -
1,4-alpha-D-Glucan:orthophosphate alpha-D-glucosyltransferase | linear maltodextrin + alpha-D-glucose 1-phosphate(2-) ⇌ starch + phosphate | intracellular | 2.4.1.1 | OLSU_RS02420 or OLSU_RS08550 | -
1,4-alpha-D-Glucan:1,4-alpha-D-glucan 4-alpha-D-glycosyltransferase | maltose ⇌ D-glucopyranose + linear maltodextrin | intracellular | 2.4.1.25 | malQ or OLSU_RS08530 | -
ATP:alpha-D-glucose 6-phosphotransferase | H(+) + alpha-D-glucose 6-phosphate(2-) + ADP ⇌ ATP + alpha-D-glucose | intracellular | 2.7.1.1, 2.7.1.2 | OLSU_RS02635 or OLSU_RS06420 | -
sucrose alpha-glucohydrolase | sucrose + H2O ⇌ beta-D-fructofuranose + alpha-D-glucose | intracellular | 3.2.1.20, 3.2.1.21, 3.2.1.22, 3.2.1.26, 3.2.1.48 | OLSU_RS02160 or MetaCyc_GHMD_445_MONOMER | -
D-Glucoside glucohydrolase | H2O + D-glucoside ⇌ a primary alcohol + alpha-D-glucose | intracellular | 3.2.1.21 | OLSU_RS00325 or OLSU_RS08630 or OLSU_RS08635 or OLSU_RS08640 | -
1,4-alpha-D-Glucan glucohydrolase | H2O + 1,3-beta-D-Glucan ⇌ 1,3-beta-D-Glucan + alpha-D-glucose | intracellular | 3.2.1.58 | OLSU_RS07205 | -
maltose glucohydrolase | maltose + H2O ⇌ 2 alpha-D-glucose | intracellular | 3.2.1.20 | malQ or OLSU_RS08530 | -
alpha-D-Glucose 6-phosphate phosphohydrolase | H2O + alpha-D-glucose 6-phosphate(2-) ⇌ phosphate + alpha-D-glucose | intracellular | 3.1.3.9 | OLSU_RS02635 or OLSU_RS06420 | -
ATP:D-fructose 6-phosphotransferase | H(+) + ADP + beta-D-fructofuranose 6-phosphate(2-) ⇌ beta-D-fructofuranose + ATP | intracellular | 2.7.1.1, 2.7.1.4 | OLSU_RS02145 | -
Sucrose 6-phosphate fructohydrolase | H2O + Sucrose 6-phosphate ⇌ beta-D-fructofuranose + alpha-D-glucose 6-phosphate(2-) | intracellular | 3.2.1.26, 3.2.1.- | OLSU_RS02160 | -
cellobiose glucohydrolase | H2O + cellobiose ⇌ 2 beta-D-glucose | intracellular | 3.2.1.21 | OLSU_RS00325 or OLSU_RS08630 or OLSU_RS08635 or OLSU_RS08640 | -
1,4-beta-D-Glucan glucohydrolase | H2O + Cellulose ⇌ beta-D-glucose + Cellulose | intracellular | 3.2.1.21 | OLSU_RS00325 or OLSU_RS08630 or OLSU_RS08635 or OLSU_RS08640 | -
protein-Npi-phospho-L-histidine:sugar phosphotransferase | 2 H(+) + Sucrose 6-phosphate + Protein histidine ⇌ sucrose + Protein N(pi)-phospho-L-histidine | intracellular | 2.7.1.69 | OLSU_RS02150 | -
beta-D-Glucose 1-phosphate 1,6-phosphomutase | beta-D-glucose 1-phosphate(2-) ⇌ beta-D-glucose 6-phosphate(2-) | intracellular | 5.4.2.6 | MetaCyc_GHMD_720_MONOMER | -

Genes: OLSU_RS07085, pgi, MetaCyc_GHMD_1451_MONOMER, MetaCyc_GHMD_1781_MONOMER, OLSU_RS02860, MetaCyc_GHMD_148_MONOMER, MetaCyc_GHMD_589_MONOMER, OLSU_RS02635, OLSU_RS06420, OLSU_RS00730, OLSU_RS02145, OLSU_RS00325, OLSU_RS08630, OLSU_RS08635, OLSU_RS08640, OLSU_RS02160, MetaCyc_GHMD_445_MONOMER, OLSU_RS02150, glgD, OLSU_RS08545, MetaCyc_GHMD_1752_MONOMER, MetaCyc_GHMD_1753_MONOMER, glgB, OLSU_RS02420, OLSU_RS08550, malQ, OLSU_RS08530, glgA, OLSU_RS07205, MetaCyc_GHMD_720_MONOMER